AGORA2 Escherichia coli KTE113: Reactions with no subsystem
Organism: Escherichia coli KTE113
41 reactions and 19 genes.

1. ATP synthase (four protons for one ATP), periplasmatic (ATPS4pp)
   ADP [cytosol] + 4 proton [periplasm] + hydrogenphosphate [cytosol] → ATP [cytosol] + Water [cytosol] + 3 proton [cytosol]

2. cytochrome oxidase bd (ubiquinol-8: 2 protons), periplasmatic (CYTBDpp)
   2 proton [cytosol] + 0.5 O2 [cytosol] + Ubiquinol-8 [cytosol] → Water [cytosol] + 2 proton [periplasm] + Ubiquinone-8 [cytosol]

3. formate dehydrogenase (quinone-8: 2 protons), periplasmatic (FDH2pp)
   Formate [cytosol] + 3 proton [cytosol] + Ubiquinone-8 [cytosol] → Carbon dioxide [cytosol] + 2 proton [periplasm] + Ubiquinol-8 [cytosol]

4. FMNH2-dependent monooxygenase (FDMO), EC 1.14.14.5
   Reduced FMN + Isethionic acid + O2 → FMN + glycolaldehyde + Water + proton + Sulfite  (cytosol)
   Genes: WIE_RS16825 or WP_000055976.1
   MetaNetX MNXR82815

5. FMNH2-dependent monooxygenase (methanesulfonate) (FDMO2), EC 1.14.14.34, 1.14.14.5, 1.14.14.
   Reduced FMN + methanesulfonate + O2 → formaldehyde + FMN + Water + proton + Sulfite  (cytosol)
   Genes: WP_000055976.1 or WIE_RS16825
   MetaNetX MNXR82816

6. FMNH2-dependent monooxygenase (ethanesulfonate) (FDMO3)
   ethanesulfonate + Reduced FMN + O2 → Acetaldehyde + FMN + Water + proton + Sulfite  (cytosol)
   Genes: WP_000055976.1 or WIE_RS16825
   MetaNetX MNXR82817

7. FMNH2-dependent monooxygenase (butanesulfonate) (FDMO4), EC 1.14.14.5
   butanesulfonate + Reduced FMN + O2 → Butanal + FMN + Water + proton + Sulfite  (cytosol)
   Genes: WP_000055976.1 or WIE_RS16825
   MetaNetX MNXR82818

8. FMN-dependent monooxygenase (hexanesulfonate) (FDMO5)
   Reduced FMN + hexanesulfonate + O2 → FMN + Water + proton + hexanal + Sulfite  (cytosol)
   Genes: WIE_RS16825 or WP_000055976.1
   MetaNetX MNXR94327

9. FMNH2-dependent monooxygenase (sulfoacetate) (FDMO6)
   Reduced FMN + O2 + sulfoacetate → FMN + glyoxylate + Water + proton + Sulfite  (cytosol)
   Genes: WIE_RS16825 or WP_000055976.1
   MetaNetX MNXR82820

10. Fe2 NAD oxidoreductase (FE2DH)
   2 Fe2+ + proton + Nicotinamide adenine dinucleotide ⇌ 2 Fe3+ + Nicotinamide adenine dinucleotide - reduced  (cytosol)
   Genes: WIE_RS17655
   MetaNetX MNXR7459

11. bio1
   0.0030965 10-Formyltetrahydrofolate + 0.0030965 2-Demethylmenaquinone 8 + 0.0030965 5-Methyltetrahydrofolate + 0.0030965 acyl carrier protein + 0.025011 Peptidoglycan polymer (n subunits) + 0.0030965 Adenosylcobalamin + 0.42793 L-alanine + 0.0030965 S-Adenosyl-L-methionine + 0.2467 L-arginine + 0.20083 L-asparagine + 0.20083 L-aspartate + 40.1102 ATP + 0.0030965 calcium(2+) + 0.0030965 Chloride + 0.010648 cardiolipin (tetraoctadecanoyl, n-C18:0) + 0.010648 cardiolipin (14-methyl-hexadecanoyl, anteiso-C17) + 0.010648 cardiolipin (15-methyl-hexadecanoyl, iso-C17) + 0.0030965 Coenzyme A + 0.0030965 Co2+ + 0.025011 core oligosaccharide lipid A + 0.084104 CTP + 0.0030965 Cu2+ + 0.076147 L-cysteine + 0.015892 dATP + 0.016149 dCTP + 0.016149 dGTP + DNA replication + 0.02504 dTDP-L-rhamnose + 0.015892 dTTP + 0.0030965 Flavin adenine dinucleotide oxidized + 0.0030965 Fe2+ + 0.0030965 Fe3+ + 0.21909 L-glutamine + 0.21909 L-glutamate + 0.50987 Glycine + 0.0030965 Reduced glutathione + 0.13541 GTP + 35.5403 Water + 0.079264 L-histidine + 0.2418 L-isoleucine + 0.0030965 potassium + 0.02504 KDO(2)-lipid IV(A) with laurate + 0.37539 L-leucine + 0.28544 L-lysine + 0.1278 L-methionine + 0.0030965 magnesium + 0.0030965 Mn2+ + 0.0030965 Menaquinone 8 + 0.0030965 Nicotinamide adenine dinucleotide + 0.0030965 Nicotinamide adenine dinucleotide phosphate + 0.010648 phosphatidylethanolamine (dioctadecanoyl, n-C18:0) + 0.010648 Phosphatidylethanolamine (14-methyl-hexadecanoyl, anteiso-C17) + 0.010648 Phosphatidylethanolamine (15-methyl-hexadecanoyl, iso-C17) + 0.010648 Phosphatidylglycerol (dioctadecanoyl, n-C18:0) + 0.010648 Phosphatidylglycerol (14-methyl-hexadecanoyl, anteiso-C17) + 0.010648 Phosphatidylglycerol (15-methyl-hexadecanoyl, iso-C17) + 0.15452 L-phenylalanine + 0.0030965 Protoheme + 0.18435 L-proline + Protein biosynthesis + 0.0030965 Putrescine + 0.0030965 Pyridoxal 5-phosphate + 0.0030965 Ubiquinone-8 + 0.0030965 Riboflavin + RNA transcription + 0.17946 L-serine + 0.0030965 Siroheme + 0.0030965 sulfate + 0.0030965 Spermidine + 0.0030965 5,6,7,8-Tetrahydrofolate + 0.0030965 Thiamine diphosphate + 0.21107 L-threonine + 0.047202 L-tryptophan + 0.12068 L-tyrosine + 0.025011 Undecaprenyl diphosphate + 0.090832 UTP + 0.35223 L-valine + 0.0030965 Zinc → 0.025011 Peptidoglycan polymer (n-1 subunits) + 40 ADP + 0.0030965 apoprotein + Produced biomass + 0.0030965 Cobinamide + 0.0030965 5,6-Dimethylbenzimidazole + 40 proton + 39.9969 hydrogenphosphate + 0.4846 Diphosphate  (cytosol)

12. flavin reductase (NAD) (FLVRx), EC 1.5.1.36, 1.5.1.41
   proton + Nicotinamide adenine dinucleotide - reduced + Riboflavin → Nicotinamide adenine dinucleotide + Reduced riboflavin  (cytosol)
   Genes: WIE_RS19060
   MetaNetX MNXR82867

13. frdo (FRDO), EC 1.18.1.2
   Reduced ferredoxin + Nicotinamide adenine dinucleotide phosphate → Oxidized ferredoxin + proton + Nicotinamide adenine dinucleotide phosphate - reduced  (cytosol)
   Genes: WP_000796345.1 or WIE_RS02135

14. hydrogen:ferredoxin oxidoreductase (HYD4), EC 1.12.7.2
   Reduced ferredoxin → Oxidized ferredoxin + Hydrogen  (cytosol)

15. hydrogenase (ubiquinone-8: 2 protons), periplasmatic (HYD1pp)
   Hydrogen [cytosol] + 2 proton [cytosol] + Ubiquinone-8 [cytosol] → 2 proton [periplasm] + Ubiquinol-8 [cytosol]

16. Hydrogenase (menaquinone8: 2 protons), periplasmatic (HYD2pp)
   Hydrogen [cytosol] + 2 proton [cytosol] + Menaquinone 8 [cytosol] → 2 proton [periplasm] + Menaquinol 8 [cytosol]

17. Cytochrome oxidase, proton pump (Menaquinol), periplasmatic (CYOmqpp)
   4 proton [cytosol] + Menaquinol 8 [cytosol] + 0.5 O2 [cytosol] → Water [cytosol] + 4 proton [periplasm] + Menaquinone 8 [cytosol]

18. NADH dehydrogenase (menaquinone-8 & 0 protons) (NADH10), EC 1.6.5.3
   proton + Menaquinone 8 + Nicotinamide adenine dinucleotide - reduced → Menaquinol 8 + Nicotinamide adenine dinucleotide  (cytosol)
   Genes: WP_001295966.1 or WIE_RS16015
   MetaNetX MNXR83428

19. cytochrome oxidase bd (menaquinol-8: 2 protons), periplasmatic (CYTBD2pp)
   2 proton [cytosol] + Menaquinol 8 [cytosol] + 0.5 O2 [cytosol] → Water [cytosol] + 2 proton [periplasm] + Menaquinone 8 [cytosol]

20. Dimethyl sulfoxide reductase (Menaquinol 8) (DMSOR1), EC 1.8.5.3
   Dimethyl sulfoxide + Menaquinol 8 → Dimethyl sulfide + Water + Menaquinone 8  (cytosol)
   Genes: WIE_RS17010 and WIE_RS17005 and WIE_RS17000
   MetaNetX MNXR26703

21. Dimethyl sulfoxide reductase (Menaquinol), periplasmatic (DMSORmqpp)
   Dimethyl sulfoxide [periplasm] + Menaquinol 8 [cytosol] → Dimethyl sulfide [periplasm] + Water [periplasm] + Menaquinone 8 [cytosol]

22. Ammonia-forming cytochrome c nitrite reductase, periplasmic (Menaquinol), periplasmatic (NO2rPmqpp)
   2 proton [periplasm] + 3 Menaquinol 8 [cytosol] + Nitrite [periplasm] → 2 Water [periplasm] + 3 Menaquinone 8 [cytosol] + Ammonium [periplasm]

23. Nitrate reductase (Menaquinol-8), periplasmatic (NO3R2pp)
   2 proton [cytosol] + Menaquinol 8 [cytosol] + Nitrate [cytosol] → Water [cytosol] + 2 proton [periplasm] + Menaquinone 8 [cytosol] + Nitrite [cytosol]

24. nitrite Reductase (NADH) (NTRIR2x), EC 1.7.1.15
   5 proton + 3 Nicotinamide adenine dinucleotide - reduced + Nitrite → 2 Water + 3 Nicotinamide adenine dinucleotide + Ammonium  (cytosol)
   Genes: 1169377.3.3839_50.peg
   MetaNetX MNXR83471

25. Nitrite reductase (NADP) (NTRIR2y), EC 1.7.1.4
   5 proton + 3 Nicotinamide adenine dinucleotide phosphate - reduced + Nitrite → 2 Water + 3 Nicotinamide adenine dinucleotide phosphate + Ammonium  (cytosol)
   Genes: 1169377.3.3839_50.peg
   MetaNetX MNXR83472

26. Cytochrome c nitrite reductase (NTRIR5), EC 1.7.2.2
   6 Ferricytochrome c + 2 Water + Ammonium ⇌ 6 Ferrocytochrome C + 8 proton + Nitrite  (cytosol)
   Genes: WIE_RS26665 or WIE_RS01320
   MetaNetX MNXR93873

27. Respiratory nitrate reductase, periplasmic (Menaquinol), periplasmatic (NO3rPmqpp)
   Menaquinol 8 [cytosol] + Nitrate [periplasm] → Water [periplasm] + Menaquinone 8 [cytosol] + Nitrite [periplasm]

28. Ammonia-forming cytochrome c nitrite reductase, periplasmic (Ubiquinol), periplasmatic (NO2rPuqpp)
   2 proton [periplasm] + Nitrite [periplasm] + 3 Ubiquinol-8 [cytosol] → 2 Water [periplasm] + Ammonium [periplasm] + 3 Ubiquinone-8 [cytosol]

29. Trimethylamine N-oxide reductase (menaquinol 8) (TMAOR1), EC 1.6.6.9
   proton + Menaquinol 8 + Trimethylamine N-oxide → Water + Menaquinone 8 + trimethylamine  (cytosol)
   Genes: WIE_RS17010 and WIE_RS17000 and WIE_RS17005
   MetaNetX MNXR26708

30. Trimethylamine N-oxide reductase menaquinol 8 (extracellular) irreversible, periplasmatic (TMAOR1epp)
   proton [periplasm] + Menaquinol 8 [cytosol] + Trimethylamine N-oxide [periplasm] → Water [periplasm] + Menaquinone 8 [cytosol] + trimethylamine [periplasm]

31. Trimethylamine N-oxide reductase demethylmenaquinol 8 (extracellular), periplasmatic (TMAOR2epp)
   2-Demethylmenaquinol 8 [cytosol] + proton [periplasm] + Trimethylamine N-oxide [periplasm] ⇌ 2-Demethylmenaquinone 8 [cytosol] + Water [periplasm] + trimethylamine [periplasm]

32. Hydrogenase (Demethylmenaquinone-8: 2 protons) (HYD3), EC 1.12.99.6
   2-Demethylmenaquinone 8 + Hydrogen → 2-Demethylmenaquinol 8  (cytosol)
   Genes: (WIE_RS16675 or WIE_RS06885) and (WIE_RS06900 or WIE_RS16670)
   MetaNetX MNXR69268

33. Dimethyl sulfoxide reductase (Demethylmenaquinol 8) (DMSOR2), EC 1.8.5.3
   2-Demethylmenaquinol 8 + Dimethyl sulfoxide → 2-Demethylmenaquinone 8 + Dimethyl sulfide + Water  (cytosol)
   Genes: WIE_RS17010 and WIE_RS17005 and WIE_RS17000
   MetaNetX MNXR26772

34. NADH dehydrogenase (demethylmenaquinone-8 & 0 protons) (NADH9), EC 1.6.5.3
   2-Demethylmenaquinone 8 + proton + Nicotinamide adenine dinucleotide - reduced → 2-Demethylmenaquinol 8 + Nicotinamide adenine dinucleotide  (cytosol)
   Genes: WIE_RS16015 or WP_001295966.1
   MetaNetX MNXR26765

35. Dimethyl sulfoxide reductase (2-demethylmenaquinone), periplasmatic (DMSORdmqpp)
   2-Demethylmenaquinol 8 [cytosol] + Dimethyl sulfoxide [periplasm] → 2-Demethylmenaquinone 8 [cytosol] + Dimethyl sulfide [periplasm] + Water [periplasm]

36. Trimethylamine N-oxide reductase (demethylmenaquinol 8) (TMAOR2), EC 1.6.6.9
   2-Demethylmenaquinol 8 + proton + Trimethylamine N-oxide → 2-Demethylmenaquinone 8 + Water + trimethylamine  (cytosol)
   Genes: WIE_RS17005 and WIE_RS17000 and WIE_RS17010
   MetaNetX MNXR26771

37. NADH dehydrogenase (ubiquinone-8 ) (NADH5), EC 1.6.5.3
   proton + Nicotinamide adenine dinucleotide - reduced + Ubiquinone-8 → Nicotinamide adenine dinucleotide + Ubiquinol-8  (cytosol)
   Genes: WIE_RS16015 or WP_001295966.1
   MetaNetX MNXR83430

38. NADH dehydrogenase (ubiquinone-8 & 3.5 protons), periplasmatic (NADH6pp)
   4.5 proton [cytosol] + Nicotinamide adenine dinucleotide - reduced [cytosol] + Ubiquinone-8 [cytosol] → 3.5 proton [periplasm] + Nicotinamide adenine dinucleotide [cytosol] + Ubiquinol-8 [cytosol]

39. Nitrate reductase (Ubiquinol-8), periplasmatic (NO3R1pp)
   2 proton [cytosol] + Nitrate [cytosol] + Ubiquinol-8 [cytosol] → Water [cytosol] + 2 proton [periplasm] + Nitrite [cytosol] + Ubiquinone-8 [cytosol]

40. Respiratory nitrate reductase, periplasmic (Ubiquinol), periplasmatic (NO3rPuqpp)
   Nitrate [periplasm] + Ubiquinol-8 [cytosol] → Water [periplasm] + Nitrite [periplasm] + Ubiquinone-8 [cytosol]

41. sn-glycerol 3-phosphate:quinone oxidoreductase (SNG3PQOR)
   Glycerol 3-phosphate + Chinone ⇌ Dihydroxyacetone phosphate + Hydroquinone  (cytosol)
   Genes: WP_000448157.1